Cardiolipin Biosynthesis CL(i-14:0/a-13:0/18:2(9Z,11Z)/i-15:0)[rac] (SMP0542695)

Organism: Bos taurus
Category: Metabolite Pathway / Metabolic
Propagated by homology from SMP0358145

Description:
Cardiolipin (CL) is an important component of the inner mitochondrial membrane where it constitutes about 20% of the total lipid composition. It is essential for the optimal function of numerous enzymes that are involved in mitochondrial energy metabolism (Wikipedia). Cardiolipin biosynthesis occurs mainly in the mitochondria, but there also exists an alternative synthesis route for CDP-diacylglycerol that takes place in the endoplasmic reticulum. This second route may supplement this pathway. All membrane-localized enzymes are coloured dark green in the image. First, dihydroxyacetone phosphate (or glycerone phosphate) from glycolysis is used by the cytosolic enzyme glycerol-3-phosphate dehydrogenase [NAD(+)] to synthesize sn-glycerol 3-phosphate. Second, the mitochondrial outer membrane enzyme glycerol-3-phosphate acyltransferase esterifies an acyl-group to the sn-1 position of sn-glycerol 3-phosphate to form 1-acyl-sn-glycerol 3-phosphate (lysophosphatidic acid or LPA). Third, the enzyme 1-acyl-sn-glycerol-3-phosphate acyltransferase converts LPA into phosphatidic acid (PA or 1,2-diacyl-sn-glycerol 3-phosphate) by esterifying an acyl-group to the sn-2 position of the glycerol backbone. PA is then transferred to the inner mitochondrial membrane to continue cardiolipin synthesis. Fourth, magnesium-dependent phosphatidate cytidylyltransferase catalyzes the conversion of PA into CDP-diacylglycerol. Fifth, CDP-diacylglycerol--glycerol-3-phosphate 3-phosphatidyltransferase synthesizes phosphatidylglycerophosphate (PGP). Sixth, phosphatidylglycerophosphatase and protein-tyrosine phosphatase dephosphorylates PGP to form phosphatidylglycerol (PG). Last, cardiolipin synthase catalyzes the synthesis of cardiolipin by transferring a phosphatidyl group from a second CDP-diacylglycerol to PG. It requires a divalent metal cation cofactor.

Reactions among these elements:
1. Dihydroxyacetone phosphate + NADH => Glycerol 3-phosphate + NAD; catalyst: Glycerol-3-phosphate dehydrogenase [NAD(+)], cytoplasmic (GPD1)
2. Isotetradecanoyl-CoA + Glycerol 3-phosphate => Coenzyme A + LysoPA(i-14:0/0:0); catalyst: Glycerol-3-phosphate acyltransferase
3. LysoPA(i-14:0/0:0) + Anteisotridecanoyl-CoA => PA(i-14:0/a-13:0) + Coenzyme A; catalyst: 1-Acyl-sn-glycerol-3-phosphate acyltransferase epsilon
4. Cytidine triphosphate + PA(i-14:0/a-13:0) => Pyrophosphate + CDP-DG(i-14:0/a-13:0); catalyst: Phosphatidate cytidylyltransferase 2
5. CDP-DG(i-14:0/a-13:0) + Glycerol 3-phosphate => PGP(i-14:0/a-13:0) + Cytidine monophosphate; catalyst: CDP-diacylglycerol--glycerol-3-phosphate 3-phosphatidyltransferase, mitochondrial

Proteins:
Glycerol-3-phosphate dehydrogenase [NAD(+)], cytoplasmic (GPD1, Q5EA88); Glycerol-3-phosphate dehydrogenase [NAD(+)], cytoplasmic (GPD1, Q2HJE6); Phosphatidate cytidylyltransferase 2 (CDS2, A0JNC1); CDP-diacylglycerol--glycerol-3-phosphate 3-phosphatidyltransferase, mitochondrial (PGS1, Q2KJ28); Glycerol-3-phosphate acyltransferase; 1-Acyl-sn-glycerol-3-phosphate acyltransferase epsilon; Phosphatidylglycerophosphatase and protein-tyrosine phosphatase 1; Cardiolipin synthase

Genes in the diagram:
GPAM, AGPAT4, PTPMT1, CRLS1

Metabolites:
Anteisotridecanoyl-CoA; CDP-DG(18:2(9Z,11Z)/i-15:0); CDP-DG(i-14:0/a-13:0); Coenzyme A; Cytidine monophosphate; Cytidine triphosphate; Dihydroxyacetone phosphate; Glycerol 3-phosphate; Hydrogen Ion; Isotetradecanoyl-CoA; LysoPA(i-14:0/0:0); NAD; NADH; PA(i-14:0/a-13:0); PG(16:0/16:0); PGP(i-14:0/a-13:0); Phosphate; Pyrophosphate; Water

References:
PMID 16305752, PMID 16276094, PMID 19393038